Gut microbiome atlas model msp_0285: Histidine metabolism
Organism: [Clostridium] sp. CAG:217 / Clostridiales bacterium CIM:MAG 317 1 (metagenomic species pangenome msp_0285)
11 reactions.
The model file names no subsystems; reactions are grouped by the subsystem or pathway that their identifiers have in BiGG, VMH, KEGG or MetaCyc, so a group may be only a fragment of its pathway.

reaction | equation | compartment | EC | gene rule | PMID
1-(5-Phospho-D-ribosyl)-ATP:pyrophosphate phosphoribosyl-transferase | ATP + PRPP => PPi + Phosphoribosyl-ATP | cytosol | 2.4.2.17 | - | -
Phosphoribosyl-ATP pyrophosphohydrolase | H2O + Phosphoribosyl-ATP => PPi + Phosphoribosyl-AMP | cytosol | 3.6.1.31 | - | -
1-(5-phospho-D-ribosyl)-AMP 1,6-hydrolase | H2O + Phosphoribosyl-AMP <=> phosphoribosylformiminoaicar-phosphate | cytosol | 3.5.4.19 | - | -
N-(5'-Phospho-D-ribosylformimino)-5-amino-1- | phosphoribosylformiminoaicar-phosphate <=> phosphoribulosylformimino-AICAR-phosphate | cytosol | 5.3.1.16 | - | -
Imidazole-glycerol-3-phosphate synthase | L-Glutamine + phosphoribulosylformimino-AICAR-phosphate => L-Glutamate + H+ + D-erythro-imidazol-glycerol-phosphate + AICAR | cytosol | 2.4.2.-, 4.1.3.-, 4.3.2.10 | - | -
5-Amino-2-oxopentanoate:2-oxoglutarate aminotransferase | 2-Oxoglutarate + L-histidinol-phosphate <=> L-Glutamate + imidazole acetol-phosphate | cytosol | 2.6.1.9 | - | -
D-erythro-1-(Imidazol-4-yl)glycerol 3-phosphate hydro-lyase | D-erythro-imidazol-glycerol-phosphate => H2O + imidazole acetol-phosphate | cytosol | 4.2.1.19 | - | -
L-Histidine ammonia-lyase | L-Histidine <=> NH3 + Urocanate | cytosol | 4.3.1.3 | - | -
4-imidazolone-5-propanoate amidohydrolase | H2O + 4-Imidazolone-5-propanoate => N-Formimino-L-glutamate | cytosol | 3.5.2.7 | - | -
L-Histidinol-phosphate phosphohydrolase | H2O + L-histidinol-phosphate => Phosphate + H+ + L-Histidinol | cytosol | 3.1.3.15 | - | -
Imidazole acetaldehyde:NAD+ oxidoreductase | H2O + NAD + Imidazole acetaldehyde => NADH + 2 H+ + 4-Imidazoleacetate | cytosol | 1.2.1.3 | - | -